Cardiolipin Biosynthesis CL(16:0/18:0/18:1(9Z)/22:0) (SMP0080964, PW081980)

Organism: Arabidopsis thaliana
Category: Metabolite Pathway / Metabolic

Reactions and transport:
1. NADH + Dihydroxyacetone phosphate + Hydrogen Ion => NAD + Glycerol 3-phosphate; enzyme: Glycerol-3-phosphate dehydrogenase [NAD(+)], chloroplastic (DHAPRD)
2. Palmityl-CoA + Glycerol 3-phosphate => Coenzyme A + LPA(16:0/0:0); enzyme: glycerol-3-phosphate acyltransferase 1 (GPAT1)
3. Stearoyl-CoA + LPA(16:0/0:0) => Coenzyme A + PA(16:0/18:0); enzyme: 1-acyl-sn-glycerol-3-phosphate acyltransferase 3 (LPAT3)
4. Transport: PA(16:0/18:0) [Mitochondrial Outer Membrane] => PA(16:0/18:0) [Mitochondrial Inner Membrane]
5. Cytidine triphosphate + PA(16:0/18:0) => CDP-DG(16:0/18:0) + Pyrophosphate; enzyme: Phosphatidate cytidylyltransferase 1 (CDS1); EC 2.7.7.41
6. CDP-DG(16:0/18:0) + Glycerol 3-phosphate => Cytidine monophosphate + PGP(16:0/18:0); enzyme: CDP-diacylglycerol--glycerol-3-phosphate 3-phosphatidyltransferase 1, chloroplastic (PGP1); EC 2.7.8.5
7. Water + PGP(16:0/18:0) => PG(16:0/18:0) + Phosphate; enzyme: Putative dual specificity protein phosphatase DSP8 (AT2G35680)
8. CDP-DG(18:1(9Z)/22:0) + PG(16:0/18:0) => Cytidine monophosphate + CL(16:0/18:0/18:1(9Z)/22:0); enzyme: Cardiolipin synthase (CMP-forming), mitochondrial (CLS)

Linked pathways:
Glycolysis via Dihydroxyacetone phosphate

Proteins:
Cardiolipin synthase (CMP-forming), mitochondrial (CLS, Q93YW7); Phosphatidate cytidylyltransferase 1 (CDS1, O04928); 1-acyl-sn-glycerol-3-phosphate acyltransferase 3 (LPAT3, Q9SYC8); Putative dual specificity protein phosphatase DSP8 (AT2G35680, Q9ZQP1); glycerol-3-phosphate acyltransferase 1 (GPAT1, Q9SHJ5); CDP-diacylglycerol--glycerol-3-phosphate 3-phosphatidyltransferase 1, chloroplastic (PGP1, O80952); Glycerol-3-phosphate dehydrogenase [NAD(+)] 1, chloroplastic (DHAPRD, Q9SCX9)

Metabolites:
CDP-DG(16:0/18:0); CDP-DG(18:1(9Z)/22:0); CL(16:0/18:0/18:1(9Z)/22:0); Coenzyme A; Cytidine monophosphate; Cytidine triphosphate; Dihydroxyacetone phosphate; Glycerol 3-phosphate; Hydrogen Ion; LPA(16:0/0:0); NAD; NADH; PA(16:0/18:0); PG(16:0/18:0); PGP(16:0/18:0); Palmityl-CoA; Phosphate; Pyrophosphate; Stearoyl-CoA; Water

Description:
Cardiolipin (CL) is an important component of the inner mitochondrial membrane, and it is essential for the optimal function of numerous enzymes that are involved in mitochondrial energy metabolism (Wikipedia). Cardiolipin biosynthesis occurs mainly in the mitochondria. All membrane-localized enzymes are coloured dark green in the image. First, dihydroxyacetone phosphate (or glycerone phosphate) from glycolysis is used by the chloroplastic enzyme glycerol-3-phosphate dehydrogenase [NAD(+)] to synthesize sn-glycerol 3-phosphate. Second, the mitochondrial enzyme glycerol-3-phosphate acyltransferase esterifies an acyl-group to the sn-1 position of sn-glycerol 3-phosphate to form 1-acyl-sn-glycerol 3-phosphate (lysophosphatidic acid or LPA). Third, the enzyme 1-acyl-sn-glycerol-3-phosphate acyltransferase converts LPA into phosphatidic acid (PA or 1,2-diacyl-sn-glycerol 3-phosphate) by esterifying an acyl-group to the sn-2 position of the glycerol backbone. PA is then transferred to the inner mitochondrial membrane to continue cardiolipin synthesis. Fourth, magnesium-dependent phosphatidate cytidylyltransferase catalyzes the conversion of PA into CDP-diacylglycerol. Fifth, CDP-diacylglycerol--glycerol-3-phosphate 3-phosphatidyltransferase synthesizes phosphatidylglycerophosphate (PGP). Sixth, phosphatidylglycerophosphatase and protein-tyrosine phosphatase dephosphorylates PGP to form phosphatidylglycerol (PG). Last, cardiolipin synthase catalyzes the synthesis of cardiolipin by transferring a phosphatidyl group from a second CDP-diacylglycerol to PG. It requires a divalent metal cation cofactor.

References:
PMID 22409430, PMID 22303259, PMID 9628582, PMID 27862469, PMID 14593172, PMID 12897259, PMID 11130712, PMID 14993207, PMID 9085581, PMID 12068104, PMID 10617197